Transport reactions in an organism that the file does not name (part 9 of 34)
Subsystem of ecMouseGEM_batch (ecModels, model), a genome-scale metabolic model of an organism that the file does not name. It holds 8332 reactions and 580 genes.

1663. Transport of Bile Acid, Ursodeoxycholate, Active Transport (No2)
   5.2214e-06 prot_Q8VI47 [cytosol] + pmet_MA-R10453 [cytosol] -> ADP [cytosol] + H+ [cytosol] + Pi [cytosol] + ursodeoxycholate [extracellular]
   Genes: Abcc2

1664. Transport of Bile Acid, Ursodeoxycholate, Active Transport (No3)
   5.2214e-06 prot_B2RX12 [cytosol] + pmet_MA-R10453 [cytosol] -> ADP [cytosol] + H+ [cytosol] + Pi [cytosol] + ursodeoxycholate [extracellular]
   Genes: Abcc3

1665. Bicarbonate Transport (HCl/ (Hcl/NaHCO3 Exchange) (reversible)
   chloride [extracellular] + H+ [extracellular] + HCO3- [cytosol] + Na+ [cytosol] -> chloride [cytosol] + H+ [cytosol] + HCO3- [extracellular] + Na+ [extracellular]
   Genes: Slc4a10 or Slc4a8

1666. Transport of Phosphoenolpyruvate (reversible), EC 1.5.1.2
   HCO3- [cytosol] + PEP [extracellular] -> HCO3- [extracellular] + PEP [cytosol]

1667. Transport of Taurodeoxycholate, Antiport with Bicarbonate (reversible)
   HCO3- [cytosol] + taurodeoxycholate [extracellular] -> HCO3- [extracellular] + taurodeoxycholate [cytosol]

1668. Transport of Taurodeoxycholate (arm)
   ATP + H2O + taurodeoxycholate -> pmet_MA-R10020  (cytosol)
   Genes: Abcb11 or Abcc3

1669. Transport of Taurodeoxycholate (No1)
   5.2214e-06 prot_Q9QY30 [cytosol] + pmet_MA-R10020 [cytosol] -> ADP [cytosol] + H+ [cytosol] + Pi [cytosol] + taurodeoxycholate [extracellular]
   Genes: Abcb11

1670. Transport of Taurodeoxycholate (No2)
   5.2214e-06 prot_B2RX12 [cytosol] + pmet_MA-R10020 [cytosol] -> ADP [cytosol] + H+ [cytosol] + Pi [cytosol] + taurodeoxycholate [extracellular]
   Genes: Abcc3

1671. MA-R06272
   prostaglandin G2 [cytosol] -> prostaglandin G2 [extracellular]
   Genes: Slc22a19

1672. (reversible)
   prostaglandin G2 [extracellular] -> prostaglandin G2 [cytosol]
   Genes: Slc22a19

1673. MA-R01306
   prostaglandin G2 [cytosol] -> prostaglandin G2 [endoplasmic reticulum]

1674. (reversible)
   prostaglandin G2 [endoplasmic reticulum] -> prostaglandin G2 [cytosol]

1675. MA-R06271
   prostaglandin F2beta [cytosol] -> prostaglandin F2beta [extracellular]
   Genes: Slc22a19

1676. (reversible)
   prostaglandin F2beta [extracellular] -> prostaglandin F2beta [cytosol]
   Genes: Slc22a19

1677. MA-R06270
   prostaglandin F1alpha [cytosol] -> prostaglandin F1alpha [extracellular]
   Genes: Slc22a19

1678. (reversible)
   prostaglandin F1alpha [extracellular] -> prostaglandin F1alpha [cytosol]
   Genes: Slc22a19

1679. MA-R06267
   prostaglandin D3 [cytosol] -> prostaglandin D3 [extracellular]
   Genes: Slc22a19

1680. (reversible)
   prostaglandin D3 [extracellular] -> prostaglandin D3 [cytosol]
   Genes: Slc22a19

1681. MA-R06265
   prostaglandin D1 [cytosol] -> prostaglandin D1 [extracellular]
   Genes: Slc22a19

1682. (reversible)
   prostaglandin D1 [extracellular] -> prostaglandin D1 [cytosol]
   Genes: Slc22a19

1683. MA-R06264
   prostaglandin C2 [cytosol] -> prostaglandin C2 [extracellular]
   Genes: Slc22a19

1684. (reversible)
   prostaglandin C2 [extracellular] -> prostaglandin C2 [cytosol]
   Genes: Slc22a19

1685. MA-R06263
   prostaglandin C1 [cytosol] -> prostaglandin C1 [extracellular]
   Genes: Slc22a19

1686. (reversible)
   prostaglandin C1 [extracellular] -> prostaglandin C1 [cytosol]
   Genes: Slc22a19

1687. MA-R06262
   prostaglandin B2 [cytosol] -> prostaglandin B2 [extracellular]
   Genes: Slc22a19

1688. (reversible)
   prostaglandin B2 [extracellular] -> prostaglandin B2 [cytosol]
   Genes: Slc22a19

1689. MA-R06261
   prostaglandin B1 [cytosol] -> prostaglandin B1 [extracellular]
   Genes: Slc22a19

1690. (reversible)
   prostaglandin B1 [extracellular] -> prostaglandin B1 [cytosol]
   Genes: Slc22a19

1691. MA-R06249
   dehydroepiandrosterone sulfate [extracellular] -> dehydroepiandrosterone sulfate [cytosol]
   Genes: Slco2b1

1692. MA-R06248
   estrone 3-sulfate [extracellular] -> estrone 3-sulfate [cytosol]
   Genes: Slco2b1

1693. MA-R07946
   estrone 3-sulfate [extracellular] + 2 Na+ [extracellular] -> estrone 3-sulfate [cytosol] + 2 Na+ [cytosol]
   Genes: Slc10a1 or Slc10a2

1694. Estrone-Sulphate Transport by ABCa8 (No1)
   ATP [cytosol] + estrone 3-sulfate [extracellular] + H2O [cytosol] + 5.2214e-06 prot_Q8K440 [cytosol] -> ADP [cytosol] + estrone 3-sulfate [cytosol] + H+ [cytosol] + Pi [cytosol]
   Genes: Abca8b

1695. Organic Anion Transporter 5 Utilized Transport
   10-HETE [extracellular] -> 10-HETE [cytosol]
   Genes: Slc22a19

1696. MA-R04940
   GSH [cytosol] + Pi [mitochondria] -> GSH [mitochondria] + Pi [cytosol]
   Genes: Slc25a10

1697. MA-R09014
   GSH [cytosol] -> GSH [peroxisome]

1698. MA-R01035
   GSH [cytosol] -> GSH [endoplasmic reticulum]

1699. (reversible)
   GSH [endoplasmic reticulum] -> GSH [cytosol]

1700. Utilized Transport, EC 1.8.1.9
   GSH [cytosol] -> GSH [extracellular]

1701. Utilized Transport
   L-carnitine [endoplasmic reticulum] + palmitate [cytosol] -> L-carnitine [cytosol] + palmitate [endoplasmic reticulum]

1702. MA-R08676
   L-carnitine [cytosol] -> L-carnitine [extracellular]
   Genes: Slc22a4 or Slc22a5

1703. MA-R08677
   L-carnitine [extracellular] + Na+ [extracellular] -> L-carnitine [cytosol] + Na+ [cytosol]
   Genes: Slc22a15 or Slc22a16 or Slc22a5

1704. MA-R02590
   L-carnitine [cytosol] -> L-carnitine [mitochondria]
   Genes: Slc22a5 or Slc25a20

1705. Transport of Hexadecenoate (N-C16:1) via Carnitine Antiport, Mitochondrial, EC 2.7.1.91
   L-carnitine [mitochondria] + palmitolate [cytosol] -> L-carnitine [cytosol] + palmitolate [mitochondria]

1706. MA-R03026
   L-carnitine [cytosol] -> L-carnitine [peroxisome]
   Genes: Slc22a5

1707. (reversible)
   L-carnitine [peroxisome] -> L-carnitine [cytosol]
   Genes: Slc22a5

1708. MA-R02777
   L-carnitine [cytosol] -> L-carnitine [endoplasmic reticulum]
   Genes: Slc22a5

1709. Utilized Transport
   L-carnitine [endoplasmic reticulum] + oleate [cytosol] -> L-carnitine [cytosol] + oleate [endoplasmic reticulum]

1710. L-Carnitine Outward Transport (H+ Antiport)
   H+ [extracellular] + L-carnitine [cytosol] -> H+ [cytosol] + L-carnitine [extracellular]
   Genes: Slc22a4

1711. Carnitine Transport by Atb0
   chloride [extracellular] + L-carnitine [extracellular] + 2 Na+ [extracellular] -> chloride [cytosol] + L-carnitine [cytosol] + 2 Na+ [cytosol]
   Genes: Slc6a14

1712. Facilitated Diffusion
   L-carnitine [cytosol] + L-palmitoylcarnitine [peroxisome] -> L-carnitine [peroxisome] + L-palmitoylcarnitine [cytosol]

1713. Facilitated Diffusion (reversible)
   L-carnitine [peroxisome] + L-palmitoylcarnitine [cytosol] -> L-carnitine [cytosol] + L-palmitoylcarnitine [peroxisome]

1714. Facilitated Diffusion
   L-carnitine [cytosol] + linoleic-carnitine [peroxisome] -> L-carnitine [peroxisome] + linoleic-carnitine [cytosol]

1715. Esterification of Butyrylcoa to Butyrylcarnitine for Transport (No1)
   butyryl-CoA [peroxisome] + L-carnitine [peroxisome] + 0.00075689 prot_Q9DC50 [cytosol] -> CoA [peroxisome] + O-butanoylcarnitine [peroxisome]
   Genes: Crot

1716. Transport of Bytyrylcarnitine from Peroxisomes
   O-butanoylcarnitine [peroxisome] -> O-butanoylcarnitine [cytosol]
   Genes: Slc25a20

1717. Transport of Bytyrylcarnitine into Mitochondrial Matrix
   O-butanoylcarnitine [cytosol] -> O-butanoylcarnitine [mitochondria]
   Genes: Slc25a20

1718. Transport of Bytyrylcarnitine into Mitochondrial Matrix (reversible)
   O-butanoylcarnitine [mitochondria] -> O-butanoylcarnitine [cytosol]
   Genes: Slc25a20

1719. Transport of Bytyrylcarnitine from Peroxisomes (reversible)
   O-butanoylcarnitine [cytosol] -> O-butanoylcarnitine [peroxisome]
   Genes: Slc25a20

1720. Esterification of Butyrylcoa to Butyrylcarnitine for Transport (reversible) (No1)
   CoA [peroxisome] + O-butanoylcarnitine [peroxisome] + 0.00075689 prot_Q9DC50 [cytosol] -> butyryl-CoA [peroxisome] + L-carnitine [peroxisome]
   Genes: Crot

1721. Esterification of Of Hexanoylcoa for Transport into Cytosol (No1)
   hexanoyl-CoA [peroxisome] + L-carnitine [peroxisome] + 0.00075689 prot_Q9DC50 [cytosol] -> CoA [peroxisome] + Hexanoyl Carnitine [peroxisome]
   Genes: Crot

1722. Transport of Hexanoylcarnitine into Cytosol
   Hexanoyl Carnitine [peroxisome] -> Hexanoyl Carnitine [cytosol]
   Genes: Slc25a20

1723. Transport of Hexanoylcarnitine into Cytosol (reversible)
   Hexanoyl Carnitine [cytosol] -> Hexanoyl Carnitine [peroxisome]
   Genes: Slc25a20

1724. Esterification of Of Hexanoylcoa for Transport into Cytosol (reversible) (No1)
   CoA [peroxisome] + Hexanoyl Carnitine [peroxisome] + 0.00075689 prot_Q9DC50 [cytosol] -> hexanoyl-CoA [peroxisome] + L-carnitine [peroxisome]
   Genes: Crot

1725. Transport of Hexanoate, Peroxisome
   hexanoyl-CoA [peroxisome] -> hexanoyl-CoA [cytosol]

1726. MA-R00169
   hexanoyl-CoA [cytosol] -> hexanoyl-CoA [mitochondria]
   Genes: Dbi

1727. (reversible)
   hexanoyl-CoA [mitochondria] -> hexanoyl-CoA [cytosol]
   Genes: Dbi

1728. Transport of Hexanoate, Cytosol
   hexanoyl-CoA [cytosol] -> hexanoyl-CoA [extracellular]

1729. Transport of Hexanoate, Cytosol (reversible)
   hexanoyl-CoA [extracellular] -> hexanoyl-CoA [cytosol]

1730. Transport of Hexanoate, Peroxisome (reversible)
   hexanoyl-CoA [cytosol] -> hexanoyl-CoA [peroxisome]

1731. Transport of Hexanoyl Carnitine (reversible)
   Hexanoyl Carnitine [cytosol] -> Hexanoyl Carnitine [extracellular]

1732. Transport of Hexanoyl Carnitine
   Hexanoyl Carnitine [extracellular] -> Hexanoyl Carnitine [cytosol]

1733. Transport of Butyryl Carnitine (reversible)
   O-butanoylcarnitine [cytosol] -> O-butanoylcarnitine [extracellular]

1734. Transport of Butyryl Carnitine
   O-butanoylcarnitine [extracellular] -> O-butanoylcarnitine [cytosol]

1735. Transport of Linoleyl Carnitine, Sodium Symport, EC 3.1.1.4
   linoleic-carnitine [cytosol] + Na+ [cytosol] -> Na+ [extracellular] + linoleic-carnitine [extracellular]

1736. Transport of Linoleyl Carnitine
   linoleic-carnitine [extracellular] -> linoleic-carnitine [cytosol]

1737. Transport of Linoleyl Carnitine, Diffusion
   linoleic-carnitine [cytosol] -> linoleic-carnitine [extracellular]

1738. Transport of Linoleyl Carnitine, Sodium Symport (reversible), EC 3.1.1.4
   Na+ [extracellular] + linoleic-carnitine [extracellular] -> linoleic-carnitine [cytosol] + Na+ [cytosol]

1739. Transport of Linoleyl Carnitine (reversible)
   linoleic-carnitine [cytosol] -> linoleic-carnitine [extracellular]

1740. Transport of Linoleyl Carnitine, Diffusion (reversible)
   linoleic-carnitine [extracellular] -> linoleic-carnitine [cytosol]

1741. Facilitated Diffusion
   L-carnitine [cytosol] + arachidonyl-carnitine [peroxisome] -> arachidonyl-carnitine [cytosol] + L-carnitine [peroxisome]

1742. Utilized Transport
   gamma-linolenate [endoplasmic reticulum] + L-carnitine [cytosol] -> gamma-linolenate [cytosol] + L-carnitine [endoplasmic reticulum]

1743. (No1)
   ATP [cytosol] + gamma-linolenate [cytosol] + H2O [cytosol] + 5.2214e-06 prot_P41233 [cytosol] -> ADP [cytosol] + gamma-linolenate [extracellular] + H+ [cytosol] + Pi [cytosol]
   Genes: Abca1

1744. (arm)
   gamma-linolenate -> pmet_MA-R00400  (extracellular)
   Genes: Cd36 or Fabp1 or Fabp12 or Fabp2 or Fabp3 or Fabp4 or Fabp5 or Fabp6 or Fabp7 or Fabp9 or Slc27a1 or Slc27a3 or Slc27a4 or Slc27a6

1745. (No1)
   4.6296e-05 prot_Q08857 [cytosol] + pmet_MA-R00400 [extracellular] -> gamma-linolenate [cytosol]
   Genes: Cd36

1746. (No2)
   4.6296e-05 prot_P12710 [cytosol] + pmet_MA-R00400 [extracellular] -> gamma-linolenate [cytosol]
   Genes: Fabp1

1747. (No3)
   4.6296e-05 prot_Q9DAK4 [cytosol] + pmet_MA-R00400 [extracellular] -> gamma-linolenate [cytosol]
   Genes: Fabp12

1748. (No4)
   4.6296e-05 prot_P55050 [cytosol] + pmet_MA-R00400 [extracellular] -> gamma-linolenate [cytosol]
   Genes: Fabp2

1749. (No5)
   4.6296e-05 prot_P11404 [cytosol] + pmet_MA-R00400 [extracellular] -> gamma-linolenate [cytosol]
   Genes: Fabp3

1750. (No6)
   4.6296e-05 prot_P04117 [cytosol] + pmet_MA-R00400 [extracellular] -> gamma-linolenate [cytosol]
   Genes: Fabp4

1751. (No7)
   4.6296e-05 prot_Q05816 [cytosol] + pmet_MA-R00400 [extracellular] -> gamma-linolenate [cytosol]
   Genes: Fabp5

1752. (No8)
   4.6296e-05 prot_P51162 [cytosol] + pmet_MA-R00400 [extracellular] -> gamma-linolenate [cytosol]
   Genes: Fabp6

1753. (No9)
   4.6296e-05 prot_P51880 [cytosol] + pmet_MA-R00400 [extracellular] -> gamma-linolenate [cytosol]
   Genes: Fabp7

1754. (No10)
   4.6296e-05 prot_O08716 [cytosol] + pmet_MA-R00400 [extracellular] -> gamma-linolenate [cytosol]
   Genes: Fabp9

1755. (No11)
   4.6296e-05 prot_Q60714 [cytosol] + pmet_MA-R00400 [extracellular] -> gamma-linolenate [cytosol]
   Genes: Slc27a1

1756. (No12)
   4.6296e-05 prot_O88561 [cytosol] + pmet_MA-R00400 [extracellular] -> gamma-linolenate [cytosol]
   Genes: Slc27a3

1757. (No13)
   4.6296e-05 prot_Q91VE0 [cytosol] + pmet_MA-R00400 [extracellular] -> gamma-linolenate [cytosol]
   Genes: Slc27a4

1758. (No14)
   4.6296e-05 prot_E9Q9W4 [cytosol] + pmet_MA-R00400 [extracellular] -> gamma-linolenate [cytosol]
   Genes: Slc27a6

1759. Utilized Transport
   L-carnitine [endoplasmic reticulum] + stearidonic acid [cytosol] -> L-carnitine [cytosol] + stearidonic acid [endoplasmic reticulum]

1760. Utilized Transport
   L-carnitine [cytosol] + linolenate [endoplasmic reticulum] -> L-carnitine [endoplasmic reticulum] + linolenate [cytosol]

1761. Utilized Transport
   L-carnitine [endoplasmic reticulum] + linoleate [cytosol] -> L-carnitine [cytosol] + linoleate [endoplasmic reticulum]

1762. Utilized Transport
   dihomo-gamma-linolenate [endoplasmic reticulum] + L-carnitine [cytosol] -> dihomo-gamma-linolenate [cytosol] + L-carnitine [endoplasmic reticulum]

1763. (No1)
   ATP [cytosol] + dihomo-gamma-linolenate [cytosol] + H2O [cytosol] + 5.2214e-06 prot_P41233 [cytosol] -> ADP [cytosol] + dihomo-gamma-linolenate [extracellular] + H+ [cytosol] + Pi [cytosol]
   Genes: Abca1

1764. (arm)
   dihomo-gamma-linolenate -> pmet_MA-R00404  (extracellular)
   Genes: Cd36 or Fabp1 or Fabp12 or Fabp2 or Fabp3 or Fabp4 or Fabp5 or Fabp6 or Fabp7 or Fabp9 or Slc27a1 or Slc27a3 or Slc27a4 or Slc27a6

1765. (No1)
   4.6296e-05 prot_Q08857 [cytosol] + pmet_MA-R00404 [extracellular] -> dihomo-gamma-linolenate [cytosol]
   Genes: Cd36

1766. (No2)
   4.6296e-05 prot_P12710 [cytosol] + pmet_MA-R00404 [extracellular] -> dihomo-gamma-linolenate [cytosol]
   Genes: Fabp1

1767. (No3)
   4.6296e-05 prot_Q9DAK4 [cytosol] + pmet_MA-R00404 [extracellular] -> dihomo-gamma-linolenate [cytosol]
   Genes: Fabp12

1768. (No4)
   4.6296e-05 prot_P55050 [cytosol] + pmet_MA-R00404 [extracellular] -> dihomo-gamma-linolenate [cytosol]
   Genes: Fabp2

1769. (No5)
   4.6296e-05 prot_P11404 [cytosol] + pmet_MA-R00404 [extracellular] -> dihomo-gamma-linolenate [cytosol]
   Genes: Fabp3

1770. (No6)
   4.6296e-05 prot_P04117 [cytosol] + pmet_MA-R00404 [extracellular] -> dihomo-gamma-linolenate [cytosol]
   Genes: Fabp4

1771. (No7)
   4.6296e-05 prot_Q05816 [cytosol] + pmet_MA-R00404 [extracellular] -> dihomo-gamma-linolenate [cytosol]
   Genes: Fabp5

1772. (No8)
   4.6296e-05 prot_P51162 [cytosol] + pmet_MA-R00404 [extracellular] -> dihomo-gamma-linolenate [cytosol]
   Genes: Fabp6

1773. (No9)
   4.6296e-05 prot_P51880 [cytosol] + pmet_MA-R00404 [extracellular] -> dihomo-gamma-linolenate [cytosol]
   Genes: Fabp7

1774. (No10)
   4.6296e-05 prot_O08716 [cytosol] + pmet_MA-R00404 [extracellular] -> dihomo-gamma-linolenate [cytosol]
   Genes: Fabp9

1775. (No11)
   4.6296e-05 prot_Q60714 [cytosol] + pmet_MA-R00404 [extracellular] -> dihomo-gamma-linolenate [cytosol]
   Genes: Slc27a1

1776. (No12)
   4.6296e-05 prot_O88561 [cytosol] + pmet_MA-R00404 [extracellular] -> dihomo-gamma-linolenate [cytosol]
   Genes: Slc27a3

1777. (No13)
   4.6296e-05 prot_Q91VE0 [cytosol] + pmet_MA-R00404 [extracellular] -> dihomo-gamma-linolenate [cytosol]
   Genes: Slc27a4

1778. (No14)
   4.6296e-05 prot_E9Q9W4 [cytosol] + pmet_MA-R00404 [extracellular] -> dihomo-gamma-linolenate [cytosol]
   Genes: Slc27a6

1779. Utilized Transport
   L-carnitine [endoplasmic reticulum] + palmitolate [cytosol] -> L-carnitine [cytosol] + palmitolate [endoplasmic reticulum]

1780. Utilized Transport (reversible)
   L-carnitine [cytosol] + palmitate [endoplasmic reticulum] -> L-carnitine [endoplasmic reticulum] + palmitate [cytosol]

1781. (reversible)
   L-carnitine [endoplasmic reticulum] -> L-carnitine [cytosol]
   Genes: Slc22a5

1782. Utilized Transport (reversible)
   L-carnitine [cytosol] + oleate [endoplasmic reticulum] -> L-carnitine [endoplasmic reticulum] + oleate [cytosol]

1783. Transport of Octadecenoyl Coeznyme A into the Enterocytes
   2 oleate [cytosol] -> 2 oleate [endoplasmic reticulum]
   Genes: Fabp1

1784. Transport of Octadecenoyl Coeznyme A into the Enterocytes (reversible)
   2 oleate [endoplasmic reticulum] -> 2 oleate [cytosol]
   Genes: Fabp1

1785. (No1)
   ATP [cytosol] + H2O [cytosol] + oleate [cytosol] + 5.2214e-06 prot_P41233 [cytosol] -> ADP [cytosol] + H+ [cytosol] + oleate [extracellular] + Pi [cytosol]
   Genes: Abca1

1786. (arm)
   oleate -> pmet_MA-R00262  (extracellular)
   Genes: Cd36 or Fabp1 or Fabp12 or Fabp2 or Fabp3 or Fabp4 or Fabp5 or Fabp6 or Fabp7 or Fabp9 or Slc27a1 or Slc27a3 or Slc27a4 or Slc27a6

1787. (No1)
   4.6296e-05 prot_Q08857 [cytosol] + pmet_MA-R00262 [extracellular] -> oleate [cytosol]
   Genes: Cd36

1788. (No2)
   4.6296e-05 prot_P12710 [cytosol] + pmet_MA-R00262 [extracellular] -> oleate [cytosol]
   Genes: Fabp1

1789. (No3)
   4.6296e-05 prot_Q9DAK4 [cytosol] + pmet_MA-R00262 [extracellular] -> oleate [cytosol]
   Genes: Fabp12

1790. (No4)
   4.6296e-05 prot_P55050 [cytosol] + pmet_MA-R00262 [extracellular] -> oleate [cytosol]
   Genes: Fabp2

1791. (No5)
   4.6296e-05 prot_P11404 [cytosol] + pmet_MA-R00262 [extracellular] -> oleate [cytosol]
   Genes: Fabp3

1792. (No6)
   4.6296e-05 prot_P04117 [cytosol] + pmet_MA-R00262 [extracellular] -> oleate [cytosol]
   Genes: Fabp4

1793. (No7)
   4.6296e-05 prot_Q05816 [cytosol] + pmet_MA-R00262 [extracellular] -> oleate [cytosol]
   Genes: Fabp5

1794. (No8)
   4.6296e-05 prot_P51162 [cytosol] + pmet_MA-R00262 [extracellular] -> oleate [cytosol]
   Genes: Fabp6

1795. (No9)
   4.6296e-05 prot_P51880 [cytosol] + pmet_MA-R00262 [extracellular] -> oleate [cytosol]
   Genes: Fabp7

1796. (No10)
   4.6296e-05 prot_O08716 [cytosol] + pmet_MA-R00262 [extracellular] -> oleate [cytosol]
   Genes: Fabp9

1797. (No11)
   4.6296e-05 prot_Q60714 [cytosol] + pmet_MA-R00262 [extracellular] -> oleate [cytosol]
   Genes: Slc27a1

1798. (No12)
   4.6296e-05 prot_O88561 [cytosol] + pmet_MA-R00262 [extracellular] -> oleate [cytosol]
   Genes: Slc27a3

1799. (No13)
   4.6296e-05 prot_Q91VE0 [cytosol] + pmet_MA-R00262 [extracellular] -> oleate [cytosol]
   Genes: Slc27a4

1800. (No14)
   4.6296e-05 prot_E9Q9W4 [cytosol] + pmet_MA-R00262 [extracellular] -> oleate [cytosol]
   Genes: Slc27a6

1801. (arm)
   Na+ + oleate -> pmet_MA-R08940  (extracellular)
   Genes: Slc27a1 or Slc27a3 or Slc27a4 or Slc27a6

1802. (No1)
   4.6296e-05 prot_Q60714 [cytosol] + pmet_MA-R08940 [extracellular] -> Na+ [cytosol] + oleate [cytosol]
   Genes: Slc27a1

1803. (No2)
   4.6296e-05 prot_O88561 [cytosol] + pmet_MA-R08940 [extracellular] -> Na+ [cytosol] + oleate [cytosol]
   Genes: Slc27a3

1804. (No3)
   4.6296e-05 prot_Q91VE0 [cytosol] + pmet_MA-R08940 [extracellular] -> Na+ [cytosol] + oleate [cytosol]
   Genes: Slc27a4

1805. (No4)
   4.6296e-05 prot_E9Q9W4 [cytosol] + pmet_MA-R08940 [extracellular] -> Na+ [cytosol] + oleate [cytosol]
   Genes: Slc27a6

1806. Uptake of Octadecenoate (No1)
   ATP [cytosol] + CoA [cytosol] + oleate [extracellular] + 4.6296e-05 prot_Q91VE0 [cytosol] -> AMP [cytosol] + oleoyl-CoA [cytosol] + PPi [cytosol]
   Genes: Slc27a4

1807. Fatty Acid Intracellular Transport
   oleoyl-CoA [cytosol] -> oleoyl-CoA [peroxisome]

1808. Fatty Acid Intracellular Transport (reversible)
   oleoyl-CoA [peroxisome] -> oleoyl-CoA [cytosol]

1809. Postulated Transport Reaction, EC 2.3.1.86
   oleoyl-CoA [cytosol] -> oleoyl-CoA [mitochondria]

1810. Postulated Transport Reaction (reversible), EC 2.3.1.86
   oleoyl-CoA [mitochondria] -> oleoyl-CoA [cytosol]

1811. Utilized Transport (reversible)
   L-carnitine [cytosol] + stearidonic acid [endoplasmic reticulum] -> L-carnitine [endoplasmic reticulum] + stearidonic acid [cytosol]

1812. (No1)
   ATP [cytosol] + H2O [cytosol] + stearidonic acid [cytosol] + 5.2214e-06 prot_P41233 [cytosol] -> ADP [cytosol] + H+ [cytosol] + Pi [cytosol] + stearidonic acid [extracellular]
   Genes: Abca1

1813. (arm)
   stearidonic acid -> pmet_MA-R00352  (extracellular)
   Genes: Cd36 or Fabp1 or Fabp12 or Fabp2 or Fabp3 or Fabp4 or Fabp5 or Fabp6 or Fabp7 or Fabp9 or Slc27a1 or Slc27a3 or Slc27a4 or Slc27a6

1814. (No1)
   4.6296e-05 prot_Q08857 [cytosol] + pmet_MA-R00352 [extracellular] -> stearidonic acid [cytosol]
   Genes: Cd36

1815. (No2)
   4.6296e-05 prot_P12710 [cytosol] + pmet_MA-R00352 [extracellular] -> stearidonic acid [cytosol]
   Genes: Fabp1

1816. (No3)
   4.6296e-05 prot_Q9DAK4 [cytosol] + pmet_MA-R00352 [extracellular] -> stearidonic acid [cytosol]
   Genes: Fabp12

1817. (No4)
   4.6296e-05 prot_P55050 [cytosol] + pmet_MA-R00352 [extracellular] -> stearidonic acid [cytosol]
   Genes: Fabp2

1818. (No5)
   4.6296e-05 prot_P11404 [cytosol] + pmet_MA-R00352 [extracellular] -> stearidonic acid [cytosol]
   Genes: Fabp3

1819. (No6)
   4.6296e-05 prot_P04117 [cytosol] + pmet_MA-R00352 [extracellular] -> stearidonic acid [cytosol]
   Genes: Fabp4

1820. (No7)
   4.6296e-05 prot_Q05816 [cytosol] + pmet_MA-R00352 [extracellular] -> stearidonic acid [cytosol]
   Genes: Fabp5

1821. (No8)
   4.6296e-05 prot_P51162 [cytosol] + pmet_MA-R00352 [extracellular] -> stearidonic acid [cytosol]
   Genes: Fabp6

1822. (No9)
   4.6296e-05 prot_P51880 [cytosol] + pmet_MA-R00352 [extracellular] -> stearidonic acid [cytosol]
   Genes: Fabp7

1823. (No10)
   4.6296e-05 prot_O08716 [cytosol] + pmet_MA-R00352 [extracellular] -> stearidonic acid [cytosol]
   Genes: Fabp9

1824. (No11)
   4.6296e-05 prot_Q60714 [cytosol] + pmet_MA-R00352 [extracellular] -> stearidonic acid [cytosol]
   Genes: Slc27a1

1825. (No12)
   4.6296e-05 prot_O88561 [cytosol] + pmet_MA-R00352 [extracellular] -> stearidonic acid [cytosol]
   Genes: Slc27a3

1826. (No13)
   4.6296e-05 prot_Q91VE0 [cytosol] + pmet_MA-R00352 [extracellular] -> stearidonic acid [cytosol]
   Genes: Slc27a4

1827. (No14)
   4.6296e-05 prot_E9Q9W4 [cytosol] + pmet_MA-R00352 [extracellular] -> stearidonic acid [cytosol]
   Genes: Slc27a6

1828. Utilized Transport (reversible)
   L-carnitine [cytosol] + linoleate [endoplasmic reticulum] -> L-carnitine [endoplasmic reticulum] + linoleate [cytosol]

1829. (No1)
   ATP [cytosol] + H2O [cytosol] + linoleate [cytosol] + 5.2214e-06 prot_P41233 [cytosol] -> ADP [cytosol] + H+ [cytosol] + linoleate [extracellular] + Pi [cytosol]
   Genes: Abca1

1830. (arm)
   linoleate -> pmet_MA-R00396  (extracellular)
   Genes: Cd36 or Fabp1 or Fabp12 or Fabp2 or Fabp3 or Fabp4 or Fabp5 or Fabp6 or Fabp7 or Fabp9 or Slc27a1 or Slc27a3 or Slc27a4 or Slc27a6

1831. (No1)
   4.6296e-05 prot_Q08857 [cytosol] + pmet_MA-R00396 [extracellular] -> linoleate [cytosol]
   Genes: Cd36

1832. (No2)
   4.6296e-05 prot_P12710 [cytosol] + pmet_MA-R00396 [extracellular] -> linoleate [cytosol]
   Genes: Fabp1

1833. (No3)
   4.6296e-05 prot_Q9DAK4 [cytosol] + pmet_MA-R00396 [extracellular] -> linoleate [cytosol]
   Genes: Fabp12

1834. (No4)
   4.6296e-05 prot_P55050 [cytosol] + pmet_MA-R00396 [extracellular] -> linoleate [cytosol]
   Genes: Fabp2

1835. (No5)
   4.6296e-05 prot_P11404 [cytosol] + pmet_MA-R00396 [extracellular] -> linoleate [cytosol]
   Genes: Fabp3

1836. (No6)
   4.6296e-05 prot_P04117 [cytosol] + pmet_MA-R00396 [extracellular] -> linoleate [cytosol]
   Genes: Fabp4

1837. (No7)
   4.6296e-05 prot_Q05816 [cytosol] + pmet_MA-R00396 [extracellular] -> linoleate [cytosol]
   Genes: Fabp5

1838. (No8)
   4.6296e-05 prot_P51162 [cytosol] + pmet_MA-R00396 [extracellular] -> linoleate [cytosol]
   Genes: Fabp6

1839. (No9)
   4.6296e-05 prot_P51880 [cytosol] + pmet_MA-R00396 [extracellular] -> linoleate [cytosol]
   Genes: Fabp7

1840. (No10)
   4.6296e-05 prot_O08716 [cytosol] + pmet_MA-R00396 [extracellular] -> linoleate [cytosol]
   Genes: Fabp9

1841. (No11)
   4.6296e-05 prot_Q60714 [cytosol] + pmet_MA-R00396 [extracellular] -> linoleate [cytosol]
   Genes: Slc27a1

1842. (No12)
   4.6296e-05 prot_O88561 [cytosol] + pmet_MA-R00396 [extracellular] -> linoleate [cytosol]
   Genes: Slc27a3

1843. (No13)
   4.6296e-05 prot_Q91VE0 [cytosol] + pmet_MA-R00396 [extracellular] -> linoleate [cytosol]
   Genes: Slc27a4

1844. (No14)
   4.6296e-05 prot_E9Q9W4 [cytosol] + pmet_MA-R00396 [extracellular] -> linoleate [cytosol]
   Genes: Slc27a6

1845. Uptake of Linoleic Acid (No1)
   ATP [cytosol] + CoA [cytosol] + linoleate [extracellular] + 4.6296e-05 prot_Q91VE0 [cytosol] -> AMP [cytosol] + linoleoyl-CoA [cytosol] + PPi [cytosol]
   Genes: Slc27a4

1846. Transport Reaction, EC 2.3.1.15
   linoleoyl-CoA [cytosol] -> linoleoyl-CoA [endoplasmic reticulum]

1847. Transport Reaction (reversible), EC 2.3.1.15
   linoleoyl-CoA [endoplasmic reticulum] -> linoleoyl-CoA [cytosol]

1848. (arm)
   ATP + H2O + linoleoyl-CoA -> pmet_MA-R03013  (cytosol)
   Genes: Abcd1 or Bcap31 or Dusp9 or Idh3g or L1cam or Pdzd4 or Plxnb3 or Pnck or Slc6a8 or Srpk3 or Ssr4

1849. (No1)
   5.2214e-06 prot_P48410 [cytosol] + pmet_MA-R03013 [cytosol] -> ADP [cytosol] + H+ [cytosol] + linoleoyl-CoA [peroxisome] + Pi [cytosol]
   Genes: Abcd1

1850. (No2)
   2.8058e-05 prot_Q61335 [cytosol] + pmet_MA-R03013 [cytosol] -> ADP [cytosol] + H+ [cytosol] + linoleoyl-CoA [peroxisome] + Pi [cytosol]
   Genes: Bcap31

1851. (No3)
   2.8058e-05 prot_P70404 [cytosol] + pmet_MA-R03013 [cytosol] -> ADP [cytosol] + H+ [cytosol] + linoleoyl-CoA [peroxisome] + Pi [cytosol]
   Genes: Idh3g

1852. (No4)
   2.8058e-05 prot_P11627 [cytosol] + pmet_MA-R03013 [cytosol] -> ADP [cytosol] + H+ [cytosol] + linoleoyl-CoA [peroxisome] + Pi [cytosol]
   Genes: L1cam

1853. (No5)
   2.8058e-05 prot_Q9QY39 [cytosol] + pmet_MA-R03013 [cytosol] -> ADP [cytosol] + H+ [cytosol] + linoleoyl-CoA [peroxisome] + Pi [cytosol]
   Genes: Pdzd4

1854. (No6)
   2.8058e-05 prot_Q9QY40 [cytosol] + pmet_MA-R03013 [cytosol] -> ADP [cytosol] + H+ [cytosol] + linoleoyl-CoA [peroxisome] + Pi [cytosol]
   Genes: Plxnb3

1855. (No7)
   2.8058e-05 prot_Q9QYK9 [cytosol] + pmet_MA-R03013 [cytosol] -> ADP [cytosol] + H+ [cytosol] + linoleoyl-CoA [peroxisome] + Pi [cytosol]
   Genes: Pnck

1856. (No8)
   2.8058e-05 prot_Q8VBW1 [cytosol] + pmet_MA-R03013 [cytosol] -> ADP [cytosol] + H+ [cytosol] + linoleoyl-CoA [peroxisome] + Pi [cytosol]
   Genes: Slc6a8

1857. (No9)
   1.4172e-05 prot_Q9Z0G2 [cytosol] + pmet_MA-R03013 [cytosol] -> ADP [cytosol] + H+ [cytosol] + linoleoyl-CoA [peroxisome] + Pi [cytosol]
   Genes: Srpk3

1858. (No10)
   2.8058e-05 prot_Q62186 [cytosol] + pmet_MA-R03013 [cytosol] -> ADP [cytosol] + H+ [cytosol] + linoleoyl-CoA [peroxisome] + Pi [cytosol]
   Genes: Ssr4

1859. Utilized Transport (reversible)
   L-carnitine [cytosol] + palmitolate [endoplasmic reticulum] -> L-carnitine [endoplasmic reticulum] + palmitolate [cytosol]

1860. Transport of Hexadecenoate (N-C16:1) via Carnitine Antiport, EC 2.7.8.27
   L-carnitine [extracellular] + palmitolate [cytosol] -> L-carnitine [cytosol] + palmitolate [extracellular]

1861. Transport of Hexadecenoate (N-C16:1) via Carnitine Antiport (reversible), EC 2.7.8.27
   L-carnitine [cytosol] + palmitolate [extracellular] -> L-carnitine [extracellular] + palmitolate [cytosol]

1862. (reversible)
   L-carnitine [extracellular] -> L-carnitine [cytosol]
   Genes: Slc22a4 or Slc22a5

1863. Transport of Hexadecenoate (N-C16:1) via Carnitine Antiport, Mitochondrial (reversible), EC 2.7.1.91
   L-carnitine [cytosol] + palmitolate [mitochondria] -> L-carnitine [mitochondria] + palmitolate [cytosol]

1864. (reversible) (arm)
   butyryl-CoA [cytosol] + L-carnitine [mitochondria] -> pmet_MA-R00158_REV [cytosol]
   Genes: Agpat3 or Agpat4 or Egfr or Elovl2 or Elovl5 or Elovl6 or Esco1 or Esco2 or Hyal3 or Lpcat3 or Lpcat4 or Lpgat1 or Mboat2 or Mboat7 or Oxsm or Pnpla3 or Slc33a1 or Taz

1865. (reversible) (No1)
   1.8519e-05 prot_Q9D517 [cytosol] + pmet_MA-R00158_REV [cytosol] -> butyryl-CoA [mitochondria] + L-carnitine [cytosol]
   Genes: Agpat3

1866. (arm)
   butyryl-CoA [mitochondria] + L-carnitine [cytosol] -> pmet_MA-R00158 [mitochondria]
   Genes: Agpat3 or Agpat4 or Egfr or Elovl2 or Elovl5 or Elovl6 or Esco1 or Esco2 or Hyal3 or Lpcat3 or Lpcat4 or Lpgat1 or Mboat2 or Mboat7 or Oxsm or Pnpla3 or Slc33a1 or Taz

1867. (No1)
   1.8519e-05 prot_Q9D517 [cytosol] + pmet_MA-R00158 [mitochondria] -> butyryl-CoA [cytosol] + L-carnitine [mitochondria]
   Genes: Agpat3

1868. MA-R00157
   butyryl-CoA [cytosol] -> butyryl-CoA [mitochondria]

1869. (No2)
   1.8519e-05 prot_Q8K4X7 [cytosol] + pmet_MA-R00158 [mitochondria] -> butyryl-CoA [cytosol] + L-carnitine [mitochondria]
   Genes: Agpat4

1870. (No3)
   7.0146e-07 prot_Q01279 [cytosol] + pmet_MA-R00158 [mitochondria] -> butyryl-CoA [cytosol] + L-carnitine [mitochondria]
   Genes: Egfr

1871. (No4)
   1.8519e-05 prot_Q9JLJ4 [cytosol] + pmet_MA-R00158 [mitochondria] -> butyryl-CoA [cytosol] + L-carnitine [mitochondria]
   Genes: Elovl2

1872. (No5)
   1.8519e-05 prot_Q8BHI7 [cytosol] + pmet_MA-R00158 [mitochondria] -> butyryl-CoA [cytosol] + L-carnitine [mitochondria]
   Genes: Elovl5

1873. (No6)
   1.8519e-05 prot_Q920L5 [cytosol] + pmet_MA-R00158 [mitochondria] -> butyryl-CoA [cytosol] + L-carnitine [mitochondria]
   Genes: Elovl6

1874. (No7)
   1.8519e-05 prot_Q69Z69 [cytosol] + pmet_MA-R00158 [mitochondria] -> butyryl-CoA [cytosol] + L-carnitine [mitochondria]
   Genes: Esco1

1875. (No8)
   1.8519e-05 prot_Q8CIB9 [cytosol] + pmet_MA-R00158 [mitochondria] -> butyryl-CoA [cytosol] + L-carnitine [mitochondria]
   Genes: Esco2

1876. (No9)
   1.3889e-06 prot_Q8VEI3 [cytosol] + pmet_MA-R00158 [mitochondria] -> butyryl-CoA [cytosol] + L-carnitine [mitochondria]
   Genes: Hyal3

1877. (No10)
   1.8519e-05 prot_Q91V01 [cytosol] + pmet_MA-R00158 [mitochondria] -> butyryl-CoA [cytosol] + L-carnitine [mitochondria]
   Genes: Lpcat3

1878. (No11)
   1.8519e-05 prot_Q8R3I2 [cytosol] + pmet_MA-R00158 [mitochondria] -> butyryl-CoA [cytosol] + L-carnitine [mitochondria]
   Genes: Lpcat4

1879. (No12)
   1.8519e-05 prot_Q91YX5 [cytosol] + pmet_MA-R00158 [mitochondria] -> butyryl-CoA [cytosol] + L-carnitine [mitochondria]
   Genes: Lpgat1

1880. (No13)
   1.8519e-05 prot_Q8CHK3 [cytosol] + pmet_MA-R00158 [mitochondria] -> butyryl-CoA [cytosol] + L-carnitine [mitochondria]
   Genes: Mboat2

1881. (No14)
   5.0413e-07 prot_Q9D404 [cytosol] + pmet_MA-R00158 [mitochondria] -> butyryl-CoA [cytosol] + L-carnitine [mitochondria]
   Genes: Mboat7

1882. (No15)
   6.4107e-08 prot_Q91WW7 [cytosol] + pmet_MA-R00158 [mitochondria] -> butyryl-CoA [cytosol] + L-carnitine [mitochondria]
   Genes: Oxsm

1883. (No16)
   pmet_MA-R00158 [mitochondria] + 6.4107e-08 prot_Q99J27 [cytosol] -> butyryl-CoA [cytosol] + L-carnitine [mitochondria]
   Genes: Pnpla3

1884. (No17)
   pmet_MA-R00158 [mitochondria] + 6.4107e-08 prot_Q9EPK5 [cytosol] -> butyryl-CoA [cytosol] + L-carnitine [mitochondria]
   Genes: Slc33a1

1885. (reversible) (No2)
   1.8519e-05 prot_Q8K4X7 [cytosol] + pmet_MA-R00158_REV [cytosol] -> butyryl-CoA [mitochondria] + L-carnitine [cytosol]
   Genes: Agpat4

1886. (reversible) (No3)
   7.0146e-07 prot_Q01279 [cytosol] + pmet_MA-R00158_REV [cytosol] -> butyryl-CoA [mitochondria] + L-carnitine [cytosol]
   Genes: Egfr

1887. (reversible) (No4)
   1.8519e-05 prot_Q9JLJ4 [cytosol] + pmet_MA-R00158_REV [cytosol] -> butyryl-CoA [mitochondria] + L-carnitine [cytosol]
   Genes: Elovl2

1888. (reversible) (No5)
   1.8519e-05 prot_Q8BHI7 [cytosol] + pmet_MA-R00158_REV [cytosol] -> butyryl-CoA [mitochondria] + L-carnitine [cytosol]
   Genes: Elovl5

1889. (reversible) (No6)
   1.8519e-05 prot_Q920L5 [cytosol] + pmet_MA-R00158_REV [cytosol] -> butyryl-CoA [mitochondria] + L-carnitine [cytosol]
   Genes: Elovl6

1890. (reversible) (No7)
   1.8519e-05 prot_Q69Z69 [cytosol] + pmet_MA-R00158_REV [cytosol] -> butyryl-CoA [mitochondria] + L-carnitine [cytosol]
   Genes: Esco1

1891. (reversible) (No8)
   1.8519e-05 prot_Q8CIB9 [cytosol] + pmet_MA-R00158_REV [cytosol] -> butyryl-CoA [mitochondria] + L-carnitine [cytosol]
   Genes: Esco2

1892. (reversible) (No9)
   1.3889e-06 prot_Q8VEI3 [cytosol] + pmet_MA-R00158_REV [cytosol] -> butyryl-CoA [mitochondria] + L-carnitine [cytosol]
   Genes: Hyal3

1893. (reversible) (No10)
   1.8519e-05 prot_Q91V01 [cytosol] + pmet_MA-R00158_REV [cytosol] -> butyryl-CoA [mitochondria] + L-carnitine [cytosol]
   Genes: Lpcat3

1894. (reversible) (No11)
   1.8519e-05 prot_Q8R3I2 [cytosol] + pmet_MA-R00158_REV [cytosol] -> butyryl-CoA [mitochondria] + L-carnitine [cytosol]
   Genes: Lpcat4

1895. (reversible) (No12)
   1.8519e-05 prot_Q91YX5 [cytosol] + pmet_MA-R00158_REV [cytosol] -> butyryl-CoA [mitochondria] + L-carnitine [cytosol]
   Genes: Lpgat1

1896. (reversible) (No13)
   1.8519e-05 prot_Q8CHK3 [cytosol] + pmet_MA-R00158_REV [cytosol] -> butyryl-CoA [mitochondria] + L-carnitine [cytosol]
   Genes: Mboat2

1897. (reversible) (No14)
   5.0413e-07 prot_Q9D404 [cytosol] + pmet_MA-R00158_REV [cytosol] -> butyryl-CoA [mitochondria] + L-carnitine [cytosol]
   Genes: Mboat7

1898. (reversible) (No15)
   6.4107e-08 prot_Q91WW7 [cytosol] + pmet_MA-R00158_REV [cytosol] -> butyryl-CoA [mitochondria] + L-carnitine [cytosol]
   Genes: Oxsm

1899. (reversible) (No16)
   6.4107e-08 prot_Q99J27 [cytosol] + pmet_MA-R00158_REV [cytosol] -> butyryl-CoA [mitochondria] + L-carnitine [cytosol]
   Genes: Pnpla3

1900. (reversible) (No17)
   6.4107e-08 prot_Q9EPK5 [cytosol] + pmet_MA-R00158_REV [cytosol] -> butyryl-CoA [mitochondria] + L-carnitine [cytosol]
   Genes: Slc33a1

1901. (No1)
   ATP [cytosol] + H2O [cytosol] + palmitolate [cytosol] + 5.2214e-06 prot_P41233 [cytosol] -> ADP [cytosol] + H+ [cytosol] + palmitolate [extracellular] + Pi [cytosol]
   Genes: Abca1

1902. (arm)
   palmitolate -> pmet_MA-R00225  (extracellular)
   Genes: Cd36 or Fabp1 or Fabp12 or Fabp2 or Fabp3 or Fabp4 or Fabp5 or Fabp6 or Fabp7 or Fabp9 or Slc27a1 or Slc27a3 or Slc27a4 or Slc27a6

1903. (No1)
   4.6296e-05 prot_Q08857 [cytosol] + pmet_MA-R00225 [extracellular] -> palmitolate [cytosol]
   Genes: Cd36

1904. (No2)
   4.6296e-05 prot_P12710 [cytosol] + pmet_MA-R00225 [extracellular] -> palmitolate [cytosol]
   Genes: Fabp1

1905. (No3)
   4.6296e-05 prot_Q9DAK4 [cytosol] + pmet_MA-R00225 [extracellular] -> palmitolate [cytosol]
   Genes: Fabp12

1906. (No4)
   4.6296e-05 prot_P55050 [cytosol] + pmet_MA-R00225 [extracellular] -> palmitolate [cytosol]
   Genes: Fabp2

1907. (No5)
   4.6296e-05 prot_P11404 [cytosol] + pmet_MA-R00225 [extracellular] -> palmitolate [cytosol]
   Genes: Fabp3

1908. (No6)
   4.6296e-05 prot_P04117 [cytosol] + pmet_MA-R00225 [extracellular] -> palmitolate [cytosol]
   Genes: Fabp4

1909. (No7)
   4.6296e-05 prot_Q05816 [cytosol] + pmet_MA-R00225 [extracellular] -> palmitolate [cytosol]
   Genes: Fabp5

1910. (No8)
   4.6296e-05 prot_P51162 [cytosol] + pmet_MA-R00225 [extracellular] -> palmitolate [cytosol]
   Genes: Fabp6

1911. (No9)
   4.6296e-05 prot_P51880 [cytosol] + pmet_MA-R00225 [extracellular] -> palmitolate [cytosol]
   Genes: Fabp7

1912. (No10)
   4.6296e-05 prot_O08716 [cytosol] + pmet_MA-R00225 [extracellular] -> palmitolate [cytosol]
   Genes: Fabp9

1913. (No11)
   4.6296e-05 prot_Q60714 [cytosol] + pmet_MA-R00225 [extracellular] -> palmitolate [cytosol]
   Genes: Slc27a1

1914. (No12)
   4.6296e-05 prot_O88561 [cytosol] + pmet_MA-R00225 [extracellular] -> palmitolate [cytosol]
   Genes: Slc27a3

1915. (No13)
   4.6296e-05 prot_Q91VE0 [cytosol] + pmet_MA-R00225 [extracellular] -> palmitolate [cytosol]
   Genes: Slc27a4

1916. (No14)
   4.6296e-05 prot_E9Q9W4 [cytosol] + pmet_MA-R00225 [extracellular] -> palmitolate [cytosol]
   Genes: Slc27a6

1917. (No1)
   ATP [cytosol] + H2O [cytosol] + palmitate [cytosol] + 5.2214e-06 prot_P41233 [cytosol] -> ADP [cytosol] + H+ [cytosol] + palmitate [extracellular] + Pi [cytosol]
   Genes: Abca1

1918. (arm)
   palmitate -> pmet_MA-R00216  (extracellular)
   Genes: Cd36 or Fabp1 or Fabp12 or Fabp2 or Fabp3 or Fabp4 or Fabp5 or Fabp6 or Fabp7 or Fabp9 or Slc27a1 or Slc27a3 or Slc27a4 or Slc27a6

1919. (No1)
   4.6296e-05 prot_Q08857 [cytosol] + pmet_MA-R00216 [extracellular] -> palmitate [cytosol]
   Genes: Cd36

1920. ATP-Binding Cassette (ABC) Tcdb:3.A.1.203.3 (No1)
   ATP [cytosol] + H2O [cytosol] + palmitate [cytosol] + 5.2214e-06 prot_P48410 [cytosol] -> ADP [cytosol] + H+ [cytosol] + palmitate [peroxisome] + Pi [cytosol]
   Genes: Abcd1

1921. MA-R09678
   palmitate [peroxisome] -> palmitate [cytosol]

1922. (No2)
   4.6296e-05 prot_P12710 [cytosol] + pmet_MA-R00216 [extracellular] -> palmitate [cytosol]
   Genes: Fabp1

1923. (No3)
   4.6296e-05 prot_Q9DAK4 [cytosol] + pmet_MA-R00216 [extracellular] -> palmitate [cytosol]
   Genes: Fabp12

1924. (No4)
   4.6296e-05 prot_P55050 [cytosol] + pmet_MA-R00216 [extracellular] -> palmitate [cytosol]
   Genes: Fabp2

1925. (No5)
   4.6296e-05 prot_P11404 [cytosol] + pmet_MA-R00216 [extracellular] -> palmitate [cytosol]
   Genes: Fabp3

1926. (No6)
   4.6296e-05 prot_P04117 [cytosol] + pmet_MA-R00216 [extracellular] -> palmitate [cytosol]
   Genes: Fabp4

1927. (No7)
   4.6296e-05 prot_Q05816 [cytosol] + pmet_MA-R00216 [extracellular] -> palmitate [cytosol]
   Genes: Fabp5

1928. (No8)
   4.6296e-05 prot_P51162 [cytosol] + pmet_MA-R00216 [extracellular] -> palmitate [cytosol]
   Genes: Fabp6

1929. (No9)
   4.6296e-05 prot_P51880 [cytosol] + pmet_MA-R00216 [extracellular] -> palmitate [cytosol]
   Genes: Fabp7

1930. (No10)
   4.6296e-05 prot_O08716 [cytosol] + pmet_MA-R00216 [extracellular] -> palmitate [cytosol]
   Genes: Fabp9